# Cardiolipin Biosynthesis CL(a-13:0/a-25:0/i-22:0/a-17:0) (SMP0045225, PW046129)

Organism: Homo sapiens
Category: Disease

## Description
Cardiolipin (CL) is an important component of the inner mitochondrial membrane where it constitutes about 20% of the total lipid composition. It is essential for the optimal function of numerous enzymes that are involved in mitochondrial energy metabolism. (Wikipedia) Cardiolipin biosynthesis occurs mainly in the mitochondria, but there also exists an alternative synthesis route for CDP-diacylglycerol that takes place in the endoplasmic reticulum. This second route may supplement this pathway. All membrane-localized enzymes are coloured dark green in the image. First, dihydroxyacetone phosphate (or glycerone phosphate) from glycolysis is used by the cytosolic enzyme glycerol-3-phosphate dehydrogenase [NAD(+)] to synthesize sn-glycerol 3-phosphate. Second, the mitochondrial outer membrane enzyme glycerol-3-phosphate acyltransferase esterifies an acyl-group to the sn-1 position of sn-glycerol 3-phosphate to form 1-acyl-sn-glycerol 3-phosphate (lysophosphatidic acid or LPA). Third, the enzyme 1-acyl-sn-glycerol-3-phosphate acyltransferase converts LPA into phosphatidic acid (PA or 1,2-diacyl-sn-glycerol 3-phosphate) by esterifying an acyl-group to the sn-2 position of the glycerol backbone. PA is then transferred to the inner mitochondrial membrane to continue cardiolipin synthesis. Fourth, magnesium-dependent phosphatidate cytidylyltransferase catalyzes the conversion of PA into CDP-diacylglycerol. Fifth, CDP-diacylglycerol--glycerol-3-phosphate 3-phosphatidyltransferase synthesizes phosphatidylglycerophosphate (PGP). Sixth, phosphatidylglycerophosphatase and protein-tyrosine phosphatase dephosphorylates PGP to form phosphatidylglycerol (PG). Last, cardiolipin synthase catalyzes the synthesis of cardiolipin by transferring a phosphatidyl group from a second CDP-diacylglycerol to PG. It requires a divalent metal cation cofactor. Newly synthesized cardiolipins undergo remodeling, a process carried out by the enzyme tafazzin. A mutated tafazzin gene disrupts this post-synthetic remodeling and causes Barth syndrome (BTHS), an X-linked human disease (PMID: 16973164). BTHS patients seem to lack acyl specificity and consequently, many potential cardiolipin species can exist (PMID: 16226238).

## Reactions
1. NADH + Dihydroxyacetone phosphate + Hydrogen Ion => NAD + Glycerol 3-phosphate; catalysed by Glycerol-3-phosphate dehydrogenase [NAD(+)], cytoplasmic (GPD1)
2. Anteisotridecanoyl-CoA + Glycerol 3-phosphate => Coenzyme A + LPA(a-13:0/0:0); catalysed by Glycerol-3-phosphate acyltransferase 1, mitochondrial (GPAM)
3. Anteisopentacosanoyl-CoA + LPA(a-13:0/0:0) => Coenzyme A + PA(a-13:0/a-25:0); catalysed by 1-acyl-sn-glycerol-3-phosphate acyltransferase epsilon (AGPAT5)
4. Cytidine triphosphate + PA(a-13:0/a-25:0) => CDP-DG(a-13:0/a-25:0) + Pyrophosphate; catalysed by Phosphatidate cytidylyltransferase 2 (CDS2); EC 2.7.7.41
5. CDP-DG(a-13:0/a-25:0) + Glycerol 3-phosphate => PGP(a-13:0/a-25:0) + Cytidine monophosphate; catalysed by CDP-diacylglycerol--glycerol-3-phosphate 3-phosphatidyltransferase, mitochondrial (PGS1); EC 2.7.8.5
6. PGP(a-13:0/a-25:0) + Water => PG(a-13:0/a-25:0) + Phosphate; catalysed by Phosphatidylglycerophosphatase and protein-tyrosine phosphatase 1 (PTPMT1)
7. PG(a-13:0/a-25:0) + CDP-DG(i-22:0/a-17:0) => Cytidine monophosphate + CL(a-13:0/a-25:0/i-22:0/a-17:0); catalysed by Cardiolipin synthase (CRLS1)

## Linked pathways
Glycolysis via Dihydroxyacetone phosphate

## Proteins
Phosphatidate cytidylyltransferase 2 (CDS2, O95674); Cardiolipin synthase (CRLS1, Q9UJA2); CDP-diacylglycerol--glycerol-3-phosphate 3-phosphatidyltransferase, mitochondrial (PGS1, Q32NB8); Glycerol-3-phosphate acyltransferase 1, mitochondrial (GPAM, Q9HCL2); Glycerol-3-phosphate dehydrogenase [NAD(+)], cytoplasmic (GPD1, P21695); Phosphatidylglycerophosphatase and protein-tyrosine phosphatase 1 (PTPMT1, Q8WUK0); 1-acyl-sn-glycerol-3-phosphate acyltransferase epsilon (AGPAT5, Q9NUQ2)

## Metabolites
Anteisopentacosanoyl-CoA; Anteisotridecanoyl-CoA; CDP-DG(a-13:0/a-25:0); CDP-DG(i-22:0/a-17:0); CL(a-13:0/a-25:0/i-22:0/a-17:0); Coenzyme A; Cytidine monophosphate; Cytidine triphosphate; Dihydroxyacetone phosphate; Glycerol 3-phosphate; Hydrogen Ion; LPA(a-13:0/0:0); NAD; NADH; PA(a-13:0/a-25:0); PG(a-13:0/a-25:0); PGP(a-13:0/a-25:0); Phosphate; Pyrophosphate; Water

## References
PMID 16678169, PMID 21173190, PMID 22409430, PMID 18238778, PMID 16460752, PMID 24549054, PMID 7772607, PMID 14702039, PMID 17974005